One subsystem of AGORA2 Escherichia coli KTE181, a genome-scale metabolic model of Escherichia coli KTE181, version 2.01: 4 reactions and 2 genes.

1. Coniferyl aldehyde:NADP oxidoreductase
   Coniferaldehyde + Water + Nicotinamide adenine dinucleotide phosphate <-> Ferulate + 2 proton + Nicotinamide adenine dinucleotide phosphate - reduced  (cytosol)
   Genes: WP_001299679.1 or A139_RS20365

2. Coniferyl aldehyde:NAD oxidoreductase
   Coniferaldehyde + Water + Nicotinamide adenine dinucleotide <-> Ferulate + 2 proton + Nicotinamide adenine dinucleotide - reduced  (cytosol)
   Genes: WP_001299679.1 or A139_RS20365

3. sinapoyl aldehyde:NADP oxidoreductase
   Water + Nicotinamide adenine dinucleotide phosphate + Sinapaldehyde <-> 2 proton + Nicotinamide adenine dinucleotide phosphate - reduced + Sinapate  (cytosol)
   Genes: WP_001299679.1 or A139_RS20365

4. sinapoyl aldehyde:NAD oxidoreductase
   Water + Nicotinamide adenine dinucleotide + Sinapaldehyde <-> 2 proton + Nicotinamide adenine dinucleotide - reduced + Sinapate  (cytosol)
   Genes: WP_001299679.1 or A139_RS20365

Genes: WP_001299679.1, A139_RS20365

Subsystem: Phenylpropanoid biosynthesis